One subsystem of Lactobacillus rhamnosus strain 214_LRHA (Tjmoutinho/Lactobacillus), a genome-scale metabolic model of Lacticaseibacillus rhamnosus: 3 reactions and 3 genes.
The model file names no subsystems; reactions are grouped by the subsystem or pathway that their identifiers have in BiGG, VMH, KEGG or MetaCyc, so a group may be only a fragment of its pathway.

- NAD + trans-3-Chloro-2-propene-1-ol <-> NADH + H+ + 3-Chloroallyl aldehyde in the cytosol. trans-3-Chloro-2-propene-1-ol:NAD+ oxidoreductase (EC 1.1.1.1), encoded by 47715__SBML_DOTfSBML_DOT__peg_._2109 or 47715__SBML_DOTfSBML_DOT__peg_._478.
- NAD + cis-3-Chloro-2-propene-1-ol <-> NADH + H+ + cis-3-Chloroallyl aldehyde in the cytosol. cis-3-Chloro-2-propene-1-ol:NAD+ oxidoreductase (EC 1.1.1.1), encoded by 47715__SBML_DOTfSBML_DOT__peg_._2109 or 47715__SBML_DOTfSBML_DOT__peg_._478.
- H2O + Dichloromethane <-> Formaldehyde + 2 H+ + 2 Cl- in the cytosol. dichloromethane chloride-lyase (adding H2O; chloride-hydrolysing; formaldehyde-forming) (EC 4.5.1.3), encoded by 47715__SBML_DOTfSBML_DOT__peg_._887.

Genes: 47715__SBML_DOTfSBML_DOT__peg_._2109, 47715__SBML_DOTfSBML_DOT__peg_._478, 47715__SBML_DOTfSBML_DOT__peg_._887

Subsystem: Chloroalkane and chloroalkene degradation